Organism: Escherichia coli
Category: Metabolic

## Summary
Phospholipids are membrane components in E. coli. The major phospholipids of E. coli are phosphatidylethanolamine, phosphatidylglycerol and cardiolipin. All phospholipids contain sn-glycerol-3-phosphate esterified with fatty acids at the sn-1 and sn-2 positions. The reaction starts from a glycerone phosphate (dihydroxyacetone phosphate) produced in glycolysis. The glycerone phosphate is transformed to a sn-glycerol 3-phosphate (glycerol 3 phosphate) by NADPH driven glycerol-3-phosphate dehydrogenase. Sn-glycerol 3-phosphate is transformed to a 1-acyl-sn-glycerol 3-phosphate(1-oleyl-2-lyso-phosphatidate , 1-palmitoylglycerol 3-phosphate , 1-stearoyl-sn-glycerol 3-phosphate). This can be achieve by a sn-glycerol-3-phosphate 1-0-acyltransferase that interacts either with a long-chain acyl-CoA or with an acyl-[acp]. The 1-acyl-sn-glycerol 3-phosphate is transformed into a 1,2-diacyl-sn-glycerol 3-phosphate through a 1-acylglycerol-3-phosphate O-acyltransferase. This compound is then converted into a CPD-diacylglycerol through a CTP (phosphatidate cytididyltransferase. CPD-diacylglycerol can be transformed either to a L-1-phosphatidylserine or a L-1-phosphatidylglycerol-phosphate through a phosphatidylserine synthase or a phosphatidylglycerophosphate synthase respectively. The L-1-phosphatidylserine transforms into L-1-phosphatidylethanolamine through a phosphatidylserine decarboxylase, o the other hand L-1-phosphatidylglycerol-phosphate gets transformed into a L-1-phosphatidyl-glycerol through a phosphatidylglycerophosphatase. These 2 products combines produce a cardiolipin and a ethanolamine. The L-1 phosphatidyl-glycerol can also interact with cardiolipin synthase resulting in a glycerol and a cardiolipin.

## References
PMID 26443744

Pathway: Phospholipid Biosynthesis CL(14:1(9Z)/16:0/18:0/20:0) (PW760307)